Cardiolipin Biosynthesis CL(14:1(11Z)/15:0/18:0/25:0) (SMP0008916, PW009774)

Organism: Saccharomyces cerevisiae
Category: Metabolite Pathway / Metabolic

Steps:
1. Hydrogen Ion + Glycerone phosphate + NADPH => NADP + Glycerol 3-phosphate
2. (2E)-Hexadecenoyl-CoA + Glycerol 3-phosphate => Coenzyme A + 1-palmitoylglycerol 3-phosphate; enzyme: Glycerol-3-phosphate O-acyltransferase (GPT2, SCT1)
3. Palmityl-CoA + 1-palmitoylglycerol 3-phosphate => Coenzyme A + PA(14:1(11Z)/15:0); enzyme: oleoyl-CoA: lysophosphatidate acyltransferase (LOA1, ALE1, TGL4, SLC1, TGL5)
4. Transport: PA(14:1(11Z)/15:0) [Mitochondrial Outer Membrane] => PA(14:1(11Z)/15:0) [Inner Membrane]; transporter: Ups1/Mdm35p heterodimer (UPS1, MDM35)
5. Transport: PA(14:1(11Z)/15:0) [Endoplasmic Reticulum] => PA(14:1(11Z)/15:0) [Mitochondrial Outer Membrane]; transporter: ERMES COMPLEX (MMM1, MDM12, MDM10, MDM34)
6. Cytidine triphosphate + Hydrogen Ion + PA(14:1(11Z)/15:0) => CDP-DG(14:1(11Z)/15:0) + Pyrophosphate; enzyme: Phosphatidate cytidylyltransferase (CDS1, TAM41); EC 2.7.7.41
7. CDP-DG(14:1(11Z)/15:0) + Glycerol 3-phosphate => Cytidine monophosphate + PGP(16:0/16:0) + Hydrogen Ion; enzyme: CDP-diacylglycerol--glycerol-3-phosphate 3-phosphatidyltransferase (PGS1); EC 2.7.8.5
8. Water + PGP(16:0/16:0) => PG(16:0/16:0) + Phosphate; enzyme: Phosphatidylglycerophosphatase GEP4, mitochondrial (GEP4); EC 3.1.3.27
9. PG(16:0/16:0) + CDP-DG(18:0/25:0) => Cytidine monophosphate + CL(14:1(11Z)/15:0/18:0/25:0) + Hydrogen Ion; enzyme: Cardiolipin synthase (CMP-forming) (CRD1); EC 2.7.8.41
10. CL(14:1(11Z)/15:0/18:0/25:0) => CL(14:1(11Z)/15:0/18:0/25:0) (the change is not specified)
11. CL(14:1(11Z)/15:0/18:0/25:0) => 1-MLCL(0:0/16:0/16:0/16:0); enzyme: lipase Cldp1 (CENPK1137D_3078)
12. 1-MLCL(0:0/16:0/16:0/16:0) => 2-MLCL(16:0/16:0/16:0/0:0)
13. 2-MLCL(16:0/16:0/16:0/0:0) => 2-MLCL(16:0/16:0/16:0/0:0) (the change is not specified)
14. 2-MLCL(16:0/16:0/16:0/0:0) => CL(14:1(11Z)/15:0/18:0/25:0); enzyme: transacylase Taz1p (CENPK1137D_1833)

Proteins:
Glycerol-3-phosphate O-acyltransferase 2 (GPT2, P36148); Glycerol-3-phosphate O-acyltransferase 1 (SCT1, P32784); acyl-CoA:lyso-phospholipid acyltransferase (ALE1, Q08548); Probable 1-acyl-sn-glycerol-3-phosphate acyltransferase (SLC1, P33333); Lipase 4 (TGL4, P36165); Lysophosphatidic acid:oleoyl-CoA acyltransferase 1 (LOA1, Q06508); Lipase 5 (TGL5, Q12043); CDP-diacylglycerol--glycerol-3-phosphate 3-phosphatidyltransferase (PGS1, P25578); Phosphatidate cytidylyltransferase, mitochondrial (TAM41, P53230); Phosphatidylglycerophosphatase GEP4, mitochondrial (GEP4, P38812); Protein UPS1, mitochondrial (UPS1, Q05776); Mitochondrial distribution and morphology protein 34 (MDM34, P53083); Phosphatidate cytidylyltransferase (CDS1, P38221); Mitochondrial distribution and morphology protein 35 (MDM35, O60200); Maintenance of mitochondrial morphology protein 1 (MMM1, P41800); Mitochondrial distribution and morphology protein 10 (MDM10, P18409); Mitochondrial distribution and morphology protein 12 (MDM12, Q92328); Cardiolipin synthase (CMP-forming) (CRD1, Q07560); lipase Cldp1 (CENPK1137D_3078, N1P9W4); transacylase Taz1p (CENPK1137D_1833, N1NWI7)

Metabolites:
(2E)-Hexadecenoyl-CoA; 1-MLCL(0:0/16:0/16:0/16:0); 1-palmitoylglycerol 3-phosphate; 2-MLCL(16:0/16:0/16:0/0:0); CDP-DG(14:1(11Z)/15:0); CDP-DG(18:0/25:0); CL(14:1(11Z)/15:0/18:0/25:0); Coenzyme A; Cytidine monophosphate; Cytidine triphosphate; Glycerol 3-phosphate; Glycerone phosphate; Hydrogen Ion; NADP; NADPH; PA(14:1(11Z)/15:0); PG(16:0/16:0); PGP(16:0/16:0); Palmityl-CoA; Phosphate; Pyrophosphate; Water

Summary:
The biosynthesis of cardiolipin (CL) begins in the endoplasmic reticulum. Glycerone phosphate interacts with an NADPH resulting in the release of NADP and glycerol 3-phosphate. Glycerol 3-phosphate reacts with glycerol-3-phosphate O-acyltransferase resulting in the release of 1-acyl-sn-glycerol 3-phosphate (lysophosphatidic acid or LysoPA). The resulting compound reacts with an acyl-CoA via lysophosphatidate acyltransferase, resulting in the release of a phosphatidic acid (PA or 1,2-diacyl-sn-glycerol 3-phosphate). Phosphatidic acid is transported to the mitochondrial outer membrane. Once in, it gets transported into the mitochondrial inner membrane. The phosphatidic acid reacts with cytidine triphosphate through a phosphatidate cytidyltransferase resulting in the release of a CDP-diacylglycerol (CDP-DG). The resulting compound reacts with a glycerol 3-phosphate through a CDP-diacylglycerol-glycerol-3-phosphate 3-phosphatidyltransferase resulting in the release of cytidine monophosphate and phosphatidylglycerophosphate (PGP). PGP reacts with phosphatidylglycerophosphatase GEP4 resulting in the release of phosphatidylglycerol (PG). PG reacts with a CDP-DG through a cardiolipin synthase resulting in the release of CL and cytidine monophosphate. Cardiolipin remodelling begins with the removal of an acyl chain to form 1-monolysocardiolipin (1-MLCL) via the lipase Cld1p. This is followed by the enzyme Taz1p transferring an acyl chain from a phospholipid (e.g. phosphatidylcholine) to reform cardiolipin.

References:
PMID 8196651, PMID 7961476, PMID 15210723, PMID 7476212, PMID 8789261, PMID 9169874, PMID 11544256, PMID 8196765, PMID 24374639, PMID 7608137, PMID 1332308, PMID 8972579, PMID 8203164